Acetyl-CoA fermentation to Butyrate in Burkholderia cepacia
Subsystem of Burkholderia_cepacia_R1808_SEED_model (yw595/SEED), a genome-scale metabolic model of Burkholderia cepacia. It holds 6 reactions and 14 genes.

1. (S)-3-Hydroxybutanoyl-CoA:NAD+ oxidoreductase (rxn01451), EC 1.1.1.35
   NAD + (S)-3-Hydroxybutyryl-CoA <-> NADH + H+ + Acetoacetyl-CoA  (cytosol)
   Genes: (peg.2372) or (peg.4070) or (peg.5761)

2. (R)-3-Hydroxybutanoyl-CoA:NADP+ oxidoreductase (rxn01453), EC 1.1.1.36
   NADP + (R)-3-Hydroxybutanoyl-CoA <-> NADPH + H+ + Acetoacetyl-CoA  (cytosol)
   Genes: (peg.1417) or (peg.2426) or (peg.2888) or (peg.6578)

3. (S)-3-Hydroxybutanoyl-CoA 3-epimerase (rxn02345), EC 5.1.2.3
   (S)-3-Hydroxybutyryl-CoA <-> (R)-3-Hydroxybutanoyl-CoA  (cytosol)
   Genes: (peg.4070) or (peg.5761)

4. (3R)-3-Hydroxybutanoyl-CoA hydro-lyase (rxn02168), EC 4.2.1.55
   (R)-3-Hydroxybutanoyl-CoA <-> H2O + Crotonyl-CoA  (cytosol)
   Genes: peg.5414

5. Butanoyl-CoA:(acceptor) 2,3-oxidoreductase (rxn00868), EC 1.3.1.44
   NADH + H+ + Crotonyl-CoA -> NAD + Butyryl-CoA  (cytosol)
   Genes: (peg.1471) or (peg.4068) or (peg.6951) or (peg.911)

6. Butanoyl-CoA:orthophosphate butanoyltransferase (rxn00871), EC 2.3.1.19
   Phosphate + H+ + Butyryl-CoA <-> CoA + Butanoylphosphate  (cytosol)
   Genes: (peg.5297) or (peg.5510)